Ubiquinone and other terpenoid-quinone biosynthesis in Staphylococcus aureus M1229
Subsystem of AGORA2 Staphylococcus aureus M1229, a genome-scale metabolic model of Staphylococcus aureus M1229, version 2.01. It holds 24 reactions and 12 genes.

reaction | equation | compartment | EC | gene rule | PMID
HBZOPT: Hydroxybenzoate octaprenyltransferase | 4-hydroxybenzoate + all-trans-Octaprenyl diphosphate => 3-Octaprenyl-4-hydroxybenzoate + Diphosphate | cytosol | 2.5.1.39 | - | -
OPHBDC: Octaprenyl-hydroxybenzoate decarboxylase | 3-Octaprenyl-4-hydroxybenzoate + H+ => 2-Octaprenylphenol + CO2 | cytosol | 4.1.1.- | - | -
OPHHX3: 2-Octaprenylphenol hydroxylase (anaerobic) | 2-Octaprenylphenol + 2 ATP + 3 H2O + NAD+ => 2-Octaprenyl-6-hydroxyphenol + 2 ADP + 3 H+ + NADH + 2 phosphate | cytosol | - | - | -
OHPHM: 2-octaprenyl-6-hydroxyphenol methylase | 2-Octaprenyl-6-hydroxyphenol + S-Adenosyl-L-methionine => 2-Octaprenyl-6-methoxyphenol + S-Adenosyl-L-homocysteine + H+ | cytosol | 2.1.1.222, 2.1.1.64 | - | -
OMPHHX3: 2-octaprenyl-6-methoxyphenol hydroxylase (anaerobic) | 2-Octaprenyl-6-methoxyphenol + 2 ATP + 3 H2O + NAD+ => 2-Octaprenyl-6-methoxy-1,4-benzoquinol + 2 ADP + 3 H+ + NADH + 2 phosphate | cytosol | 1.14.13.- | - | -
OMBZLM: 2-Octaprenyl-6-methoxy-benzoquinol methylase | 2-Octaprenyl-6-methoxy-1,4-benzoquinol + S-Adenosyl-L-methionine => 2-Octaprenyl-3-methyl-6-methoxy- 1,4-benzoquinol + S-Adenosyl-L-homocysteine + H+ | cytosol | 2.1.1.201 | - | -
OMMBLHX3: 2-Octaprenyl-3-methyl-6-methoxy-1,4-benzoquinol hydroxylase (anaerobic) | 2-Octaprenyl-3-methyl-6-methoxy- 1,4-benzoquinol + 2 ATP + 3 H2O + NAD+ => 2-Octaprenyl-3-methyl-5-hydroxy-6-methoxy-1,4-benzoquinol + 2 ADP + 3 H+ + NADH + 2 phosphate | cytosol | 1.14.13.- | - | -
DMQMT: 3-Dimethylubiquinonol 3-methyltransferase | 2-Octaprenyl-3-methyl-5-hydroxy-6-methoxy-1,4-benzoquinol + S-Adenosyl-L-methionine => S-Adenosyl-L-homocysteine + H+ + Ubiquinol-8 | cytosol | 2.1.1.64 | - | -
AMMQT72: S-adenosylmethione,2-demthylmenaquinone methyltransferase (menaquinone 7) | S-Adenosyl-L-homocysteine + Menaquinol 7 + NADP+ => 2-Demethylmenaquinone 7 + S-Adenosyl-L-methionine + NADPH | cytosol | - | - | -
DHNAOT7: 1,4-dihydroxy-2-naphthoate polyprenyltransferase | 2-Demethylmenaquinone 7 + CO2 + NADH + Diphosphate => 1,4-Dihydroxy-2-naphthoate + all-trans-Heptaprenyl diphosphate + NAD+ | cytosol | 2.5.1.74 | - | -
DHNAOT: 1,4-dihydroxy-2-naphthoate octaprenyltransferase | 1,4-Dihydroxy-2-naphthoate + all-trans-Octaprenyl diphosphate => 2-Demethylmenaquinone 8 + CO2 + H+ + Diphosphate | cytosol | - | 1158478.3.127.peg | -
AMMQT8r: S-adenosylmethione:2-demthylmenaquinone methyltransferase (menaquinone 8) | 2-Demethylmenaquinone 8 + S-Adenosyl-L-methionine <=> S-Adenosyl-L-homocysteine + H+ + Menaquinone 8 | cytosol | - | 1158478.3.563.peg or 1158478.3.2062.peg | -
DHNAOT4: 1,4-dihydroxy-2-naphthoate octaprenyltransferase | 1,4-Dihydroxy-2-naphthoate + H+ + all-trans-Octaprenyl diphosphate => 2-Demethylmenaquinol 8 + CO2 + Diphosphate | cytosol | 2.5.1.74 | - | -
AMMQLT8: S-adenosylmethione:2-demthylmenaquinole methyltransferase (menaquinone 8) | 2-Demethylmenaquinol 8 + S-Adenosyl-L-methionine => S-Adenosyl-L-homocysteine + H+ + Menaquinol 8 | cytosol | 2.1.1.163 | - | -
2S6HCC: 2 succinyl 6 hydroxy 2 4 cyclohexadiene 1 carboxylate synthase | 2-Oxoglutarate + H+ + Isochorismate <=> 2-Succinyl-6-hydroxy-2,4-cyclohexadiene-1-carboxylate + CO2 + Pyruvate | cytosol | 4.2.99.20, 2.2.1.9 | - | -
SUCBZS: O-succinylbenzoate-CoA synthase | 2-Succinyl-6-hydroxy-2,4-cyclohexadiene-1-carboxylate => H2O + o-Succinylbenzoate | cytosol | 4.2.1.- | 1158478.3.880.peg | -
SUCBZL: o-succinylbenzoate-CoA ligase | ATP + CoA + o-Succinylbenzoate => AMP + Diphosphate + O-Succinylbenzoyl-CoA | cytosol | 6.2.1.26 | 1158478.3.881.peg | -
DHNAS: 1,4-dihydroxy-2-naphthoyl-CoA synthase | H+ + O-Succinylbenzoyl-CoA => 1,4-Dihydroxy-2-naphthoyl-CoA + H2O | cytosol | - | U7A_RS04665 | -
NCOAH: 1,4-dihydroxy-2-naphthoyl-CoA hydrolase | 1,4-Dihydroxy-2-naphthoyl-CoA + H2O => CoA + 1,4-Dihydroxy-2-naphthoate + H+ | cytosol | - | 1158478.3.32.peg | -
NPHS: naphthoate synthase | O-Succinylbenzoyl-CoA => CoA + 1,4-Dihydroxy-2-naphthoate | cytosol | 4.1.3.36 | 1158478.3.131.peg | -
4HPL: 4-hydroxybenzoate:pyruvate ligase, reversible | 4-hydroxybenzoate + Pyruvate <=> chorismate | cytosol | - | - | -
ICHORS: isochorismate synthase | chorismate <=> Isochorismate | cytosol | 5.4.99.6 | 1158478.3.128.peg | -
SEPHCHS: 2-succinyl-5-enolpyruvyl-6-hydroxy-3-cyclohexene-1-carboxylic-acid synthase | 2-Oxoglutarate + H+ + Isochorismate => 2-Succinyl-5-enolpyruvyl-6-hydroxy-3-cyclohexene-1-carboxylate + CO2 | cytosol | 2.2.1.9 | 1158478.3.129.peg | -
SHCHCS3: 2-succinyl-6-hydroxy-2,4-cyclohexadiene-1-carboxylate synthase | 2-Succinyl-5-enolpyruvyl-6-hydroxy-3-cyclohexene-1-carboxylate => 2-Succinyl-6-hydroxy-2,4-cyclohexadiene-1-carboxylate + Pyruvate | cytosol | 4.2.99.20 | 1158478.3.130.peg or 1158478.3.426.peg | -